One subsystem of AGORA2 Escherichia coli P0304777 4, a genome-scale metabolic model of Escherichia coli P0304777 4, version 2.01: 1148 reactions (part 5 of 6).

reaction | equation | compartment | EC | gene rule | PMID
Menaquinone Secretion/ Uptake (Menaquinone 8), periplasmatic | Menaquinone 8 [cytosol] ⇌ Menaquinone 8 [periplasm] | several | - | - | -
Menaquinone 8 diffusion extracellular to periplasm | Menaquinone 8 [extracellular space] ⇌ Menaquinone 8 [periplasm] | several | - | - | -
Mn2+ diffusion extracellular to periplasm | Mn2+ [extracellular space] ⇌ Mn2+ [periplasm] | several | - | - | -
manganese transport in via proton symport, periplasmatic | H+ [periplasm] + Mn2+ [periplasm] → H+ [cytosol] + Mn2+ [cytosol] | several | - | - | -
D-Mannitol diffusion extracellular to periplasm | D-Mannitol [extracellular space] ⇌ D-Mannitol [periplasm] | several | - | - | -
mannitol transport via PEP:Pyr PTS, periplasmatic | D-Mannitol [periplasm] + Phosphoenolpyruvate [cytosol] → D-Mannitol 1-phosphate [cytosol] + Pyruvate [cytosol] | several | - | - | -
3-(n-Morpholino)Propanesulfonic Acid diffusion extracellular to periplasm | 3-(n-Morpholino)Propanesulfonic Acid [extracellular space] ⇌ 3-(n-Morpholino)Propanesulfonic Acid [periplasm] | several | - | - | -
MOPS transport via ABC system, periplasmatic | ATP [cytosol] + H2O [cytosol] + 3-(n-Morpholino)Propanesulfonic Acid [periplasm] → ADP [cytosol] + H+ [cytosol] + 3-(n-Morpholino)Propanesulfonic Acid [cytosol] + phosphate [cytosol] | several | - | - | -
Menaquinone 7 secretion, periplasmatic | Menaquinone 7 [cytosol] → Menaquinone 7 [periplasm] | several | - | - | -
Menaquinone 7 diffusion extracellular to periplasm | Menaquinone 7 [extracellular space] ⇌ Menaquinone 7 [periplasm] | several | - | - | -
Morphine 3-Glucuronide diffusion extracellular to periplasm | Morphine 3-Glucuronide [extracellular space] ⇌ Morphine 3-Glucuronide [periplasm] | several | - | - | -
Glucuronate transport in via proton symport Morphine 3-Glucuronide, periplasmatic | H+ [periplasm] + Morphine 3-Glucuronide [periplasm] → H+ [cytosol] + Morphine 3-Glucuronide [cytosol] | several | - | - | -
Morphine 6-Glucuronide diffusion extracellular to periplasm | Morphine 6-Glucuronide [extracellular space] ⇌ Morphine 6-Glucuronide [periplasm] | several | - | - | -
Glucuronate transport in via proton symport Morphine 6-Glucuronide, periplasmatic | H+ [periplasm] + Morphine 6-Glucuronide [periplasm] → H+ [cytosol] + Morphine 6-Glucuronide [cytosol] | several | - | - | -
beta-glucuronidase reaction product export Morphine, periplasmatic | Morphine [cytosol] → Morphine [periplasm] | several | - | - | -
Morphine diffusion extracellular to periplasm | Morphine [extracellular space] ⇌ Morphine [periplasm] | several | - | - | -
methanesulfonate diffusion extracellular to periplasm | methanesulfonate [extracellular space] ⇌ methanesulfonate [periplasm] | several | - | - | -
methanesulfonate transport via ABC system (periplasm), periplasmatic | ATP [cytosol] + H2O [cytosol] + methanesulfonate [periplasm] → ADP [cytosol] + H+ [cytosol] + methanesulfonate [cytosol] + phosphate [cytosol] | several | - | - | -
Transport of Thf, Extracellular , periplasmatic | 5-Methyltetrahydrofolate [cytosol] → 5-Methyltetrahydrofolate [periplasm] | several | - | - | -
Metronidazole Beta-D-Glucuronide diffusion extracellular to periplasm | Metronidazole Beta-D-Glucuronide [extracellular space] ⇌ Metronidazole Beta-D-Glucuronide [periplasm] | several | - | - | -
Glucuronate transport in via proton symport Metronidazole Beta-D-Glucuronide, periplasmatic | H+ [periplasm] + Metronidazole Beta-D-Glucuronide [periplasm] → H+ [cytosol] + Metronidazole Beta-D-Glucuronide [cytosol] | several | - | - | -
beta-glucuronidase reaction product export Metronidazole, periplasmatic | Metronidazole [cytosol] → Metronidazole [periplasm] | several | - | - | -
Metronidazole diffusion extracellular to periplasm | Metronidazole [extracellular space] ⇌ Metronidazole [periplasm] | several | - | - | -
Sodium diffusion extracellular to periplasm | Sodium [extracellular space] ⇌ Sodium [periplasm] | several | - | - | -
Nicotinic acid transport by proton symport reversible, periplasmatic | H+ [cytosol] + Nicotinate [cytosol] ⇌ H+ [periplasm] + Nicotinate [periplasm] | several | - | - | -
Nicotinate diffusion extracellular to periplasm | Nicotinate [extracellular space] ⇌ Nicotinate [periplasm] | several | - | - | -
Sodium Proton Antiporter (H:Na Is 1:1), periplasmatic | H+ [periplasm] + Sodium [cytosol] ⇌ H+ [cytosol] + Sodium [periplasm] | several | - | - | -
Nicotinamide transport by proton symport reversible, periplasmatic | H+ [cytosol] + Nicotinamide [cytosol] ⇌ H+ [periplasm] + Nicotinamide [periplasm] | several | - | - | -
Nicotinamide diffusion extracellular to periplasm | Nicotinamide [extracellular space] ⇌ Nicotinamide [periplasm] | several | - | - | -
Nitrosochloramphenicol diffusion extracellular to periplasm | Nitrosochloramphenicol [extracellular space] ⇌ Nitrosochloramphenicol [periplasm] | several | - | - | -
Transport of Ammonium ion, periplasmatic | Ammonium [periplasm] ⇌ Ammonium [cytosol] | several | - | - | -
Ammonium diffusion extracellular to periplasm | Ammonium [extracellular space] ⇌ Ammonium [periplasm] | several | - | - | -
NMN diffusion extracellular to periplasm | NMN [extracellular space] ⇌ NMN [periplasm] | several | - | - | -
NMN permease, periplasmatic | NMN [periplasm] → NMN [cytosol] | several | - | - | -
Nitrite diffusion extracellular to periplasm | Nitrite [extracellular space] ⇌ Nitrite [periplasm] | several | - | - | -
nitrite transport in via proton symport, irreversible, periplasmatic | H+ [periplasm] + Nitrite [periplasm] → H+ [cytosol] + Nitrite [cytosol] | several | - | - | -
nitrate transport in via nitrite antiport, periplasmatic | Nitrite [cytosol] + Nitrate [periplasm] → Nitrite [periplasm] + Nitrate [cytosol] | several | - | - | -
Nitrate diffusion extracellular to periplasm | Nitrate [extracellular space] ⇌ Nitrate [periplasm] | several | - | - | -
nitrate transport via ABC system, periplasmatic | ATP [cytosol] + H2O [cytosol] + Nitrate [periplasm] → ADP [cytosol] + H+ [cytosol] + Nitrate [cytosol] + phosphate [cytosol] | several | 3.6.3.26 | - | -
Nisoldipine (M5) Glucuronide diffusion extracellular to periplasm | Nisoldipine (M5) Glucuronide [extracellular space] ⇌ Nisoldipine (M5) Glucuronide [periplasm] | several | - | - | -
Glucuronate transport in via proton symport Nisoldipine (M5) Glucuronide, periplasmatic | H+ [periplasm] + Nisoldipine (M5) Glucuronide [periplasm] → H+ [cytosol] + Nisoldipine (M5) Glucuronide [cytosol] | several | - | - | -
beta-glucuronidase reaction product export Nisoldipine (M5), periplasmatic | Nisoldipine (M5) [cytosol] → Nisoldipine (M5) [periplasm] | several | - | - | -
Nisoldipine (M5) diffusion extracellular to periplasm | Nisoldipine (M5) [extracellular space] ⇌ Nisoldipine (M5) [periplasm] | several | - | - | -
Norverapamil Glucuronide diffusion extracellular to periplasm | Norverapamil Glucuronide [extracellular space] ⇌ Norverapamil Glucuronide [periplasm] | several | - | - | -
Glucuronate transport in via proton symport Norverapamil Glucuronide, periplasmatic | H+ [periplasm] + Norverapamil Glucuronide [periplasm] → H+ [cytosol] + Norverapamil Glucuronide [cytosol] | several | - | - | -
Norverapamil diffusion extracellular to periplasm | Norverapamil [extracellular space] ⇌ Norverapamil [periplasm] | several | - | - | -
Nitrazepam, Benzalin, Neozepam diffusion extracellular to periplasm | Nitrazepam, Benzalin, Neozepam [extracellular space] ⇌ Nitrazepam, Benzalin, Neozepam [periplasm] | several | - | - | -
N-Hydroxylated Phenacetin Glucuronide diffusion extracellular to periplasm | N-Hydroxylated Phenacetin Glucuronide [extracellular space] ⇌ N-Hydroxylated Phenacetin Glucuronide [periplasm] | several | - | - | -
Glucuronate transport in via proton symport N-Hydroxylated Phenacetin Glucuronide, periplasmatic | N-Hydroxylated Phenacetin Glucuronide [periplasm] + H+ [periplasm] → N-Hydroxylated Phenacetin Glucuronide [cytosol] + H+ [cytosol] | several | - | - | -
beta-glucuronidase reaction product export N-Hydroxylated Phenacetin, periplasmatic | N-Hydroxylated Phenacetin [cytosol] → N-Hydroxylated Phenacetin [periplasm] | several | - | - | -
N-Hydroxylated Phenacetin diffusion extracellular to periplasm | N-Hydroxylated Phenacetin [extracellular space] ⇌ N-Hydroxylated Phenacetin [periplasm] | several | - | - | -
O2 transport in via diffusion, periplasmatic | O2 [periplasm] → O2 [cytosol] | several | - | - | -
O2 diffusion extracellular to periplasm | O2 [extracellular space] ⇌ O2 [periplasm] | several | - | - | -
octadecanoate (n-C18:0) diffusion extracellular to periplasm | octadecanoate (n-C18:0) [extracellular space] ⇌ octadecanoate (n-C18:0) [periplasm] | several | - | - | -
Octadecanoate transport via proton symport, periplasmatic | H+ [periplasm] + octadecanoate (n-C18:0) [periplasm] → H+ [cytosol] + octadecanoate (n-C18:0) [cytosol] | several | - | - | -
O-Desmethylepigalantamine Glucuronide diffusion extracellular to periplasm | O-Desmethylepigalantamine Glucuronide [extracellular space] ⇌ O-Desmethylepigalantamine Glucuronide [periplasm] | several | - | - | -
Glucuronate transport in via proton symport O-Desmethylepigalantamine Glucuronide, periplasmatic | H+ [periplasm] + O-Desmethylepigalantamine Glucuronide [periplasm] → H+ [cytosol] + O-Desmethylepigalantamine Glucuronide [cytosol] | several | - | - | -
beta-glucuronidase reaction product export O-Desmethylepigalantamine, periplasmatic | O-Desmethylepigalantamine [cytosol] → O-Desmethylepigalantamine [periplasm] | several | - | - | -
O-Desmethylepigalantamine diffusion extracellular to periplasm | O-Desmethylepigalantamine [extracellular space] ⇌ O-Desmethylepigalantamine [periplasm] | several | - | - | -
O-Desmethylgalantamine Glucuronide diffusion extracellular to periplasm | O-Desmethylgalantamine Glucuronide [extracellular space] ⇌ O-Desmethylgalantamine Glucuronide [periplasm] | several | - | - | -
Glucuronate transport in via proton symport O-Desmethylgalantamine Glucuronide, periplasmatic | H+ [periplasm] + O-Desmethylgalantamine Glucuronide [periplasm] → H+ [cytosol] + O-Desmethylgalantamine Glucuronide [cytosol] | several | - | - | -
beta-glucuronidase reaction product export O-Desmethylgalantamine, periplasmatic | O-Desmethylgalantamine [cytosol] → O-Desmethylgalantamine [periplasm] | several | - | - | -
O-Desmethylgalantamine diffusion extracellular to periplasm | O-Desmethylgalantamine [extracellular space] ⇌ O-Desmethylgalantamine [periplasm] | several | - | - | -
Etravarine Monohydroxylated Glucuronide (M7) diffusion extracellular to periplasm | Etravarine Monohydroxylated Glucuronide (M7) [extracellular space] ⇌ Etravarine Monohydroxylated Glucuronide (M7) [periplasm] | several | - | - | -
Glucuronate transport in via proton symport Etravarine Monohydroxylated Glucuronide (M7), periplasmatic | H+ [periplasm] + Etravarine Monohydroxylated Glucuronide (M7) [periplasm] → H+ [cytosol] + Etravarine Monohydroxylated Glucuronide (M7) [cytosol] | several | - | - | -
beta-glucuronidase reaction product export Etravarine Monohydroxylated (M1  M2  M3), periplasmatic | Etravarine Monohydroxylated (M1, M2, M3) [cytosol] → Etravarine Monohydroxylated (M1, M2, M3) [periplasm] | several | - | - | -
Etravarine Monohydroxylated (M1, M2, M3) diffusion extracellular to periplasm | Etravarine Monohydroxylated (M1, M2, M3) [extracellular space] ⇌ Etravarine Monohydroxylated (M1, M2, M3) [periplasm] | several | - | - | -
Phenobarbital O-Glucuronide diffusion extracellular to periplasm | Phenobarbital O-Glucuronide [extracellular space] ⇌ Phenobarbital O-Glucuronide [periplasm] | several | - | - | -
Glucuronate transport in via proton symport Phenobarbital O-Glucuronide, periplasmatic | H+ [periplasm] + Phenobarbital O-Glucuronide [periplasm] → H+ [cytosol] + Phenobarbital O-Glucuronide [cytosol] | several | - | - | -
beta-glucuronidase reaction product export P-Hydroxyphenobarbital, periplasmatic | P-Hydroxyphenobarbital [cytosol] → P-Hydroxyphenobarbital [periplasm] | several | - | - | -
P-Hydroxyphenobarbital diffusion extracellular to periplasm | P-Hydroxyphenobarbital [extracellular space] ⇌ P-Hydroxyphenobarbital [periplasm] | several | - | - | -
phenylacetate diffusion extracellular to periplasm | phenylacetate [extracellular space] ⇌ phenylacetate [periplasm] | several | - | - | -
phenylacetate transport in via proton symporter, periplasmatic | H+ [periplasm] + phenylacetate [periplasm] ⇌ H+ [cytosol] + phenylacetate [cytosol] | several | - | - | -
Lead diffusion extracellular to periplasm | Lead [extracellular space] ⇌ Lead [periplasm] | several | - | - | -
Lead (Pb+2) ABC transporter, periplasmatic | ATP [cytosol] + H2O [cytosol] + Lead [cytosol] → ADP [cytosol] + H+ [cytosol] + Lead [periplasm] + phosphate [cytosol] | several | - | - | -
p-Cresol diffusion extracellular to periplasm | p-Cresol [extracellular space] ⇌ p-Cresol [periplasm] | several | - | - | -
p-cresol transport via proton symport, periplasmatic | H+ [periplasm] + p-Cresol [periplasm] ⇌ H+ [cytosol] + p-Cresol [cytosol] | several | - | - | -
Protoheme diffusion extracellular to periplasm | Protoheme [extracellular space] ⇌ Protoheme [periplasm] | several | - | - | -
Heme transport via ABC system, periplasmatic | ATP [cytosol] + H2O [cytosol] + Protoheme [periplasm] → ADP [cytosol] + H+ [cytosol] + Protoheme [cytosol] + phosphate [cytosol] | several | - | - | -
L-phenylalanine diffusion extracellular to periplasm | L-phenylalanine [extracellular space] ⇌ L-phenylalanine [periplasm] | several | - | - | -
L-phenylalanine transport via proton symport, periplasmatic | H+ [periplasm] + L-phenylalanine [periplasm] → H+ [cytosol] + L-phenylalanine [cytosol] | several | - | - | -
Transport of L-Phenylalanine  via Diffusion, periplasmatic | L-phenylalanine [periplasm] ⇌ L-phenylalanine [cytosol] | several | - | - | -
3-(3-Hydroxyphenyl)Propionate Glucuronide diffusion extracellular to periplasm | 3-(3-Hydroxyphenyl)Propionate Glucuronide [extracellular space] ⇌ 3-(3-Hydroxyphenyl)Propionate Glucuronide [periplasm] | several | - | - | -
Glucuronate transport in via proton symport 3-(3-Hydroxyphenyl)Propionate Glucuronide, periplasmatic | H+ [periplasm] + 3-(3-Hydroxyphenyl)Propionate Glucuronide [periplasm] → H+ [cytosol] + 3-(3-Hydroxyphenyl)Propionate Glucuronide [cytosol] | several | - | - | -
beta-glucuronidase reaction product export 3-(3-hydroxyphenyl)propionate, periplasmatic | p-hydroxyphenylpropionic acid [cytosol] → p-hydroxyphenylpropionic acid [periplasm] | several | - | - | -
p-hydroxyphenylpropionic acid diffusion extracellular to periplasm | p-hydroxyphenylpropionic acid [extracellular space] ⇌ p-hydroxyphenylpropionic acid [periplasm] | several | - | - | -
Phenacetin Glucuronide diffusion extracellular to periplasm | Phenacetin Glucuronide [extracellular space] ⇌ Phenacetin Glucuronide [periplasm] | several | - | - | -
Glucuronate transport in via proton symport Phenacetin Glucuronide, periplasmatic | H+ [periplasm] + Phenacetin Glucuronide [periplasm] → H+ [cytosol] + Phenacetin Glucuronide [cytosol] | several | - | - | -
Pimelate diffusion extracellular to periplasm | Pimelate [extracellular space] ⇌ Pimelate [periplasm] | several | - | - | -
pimelate transport via diffusion, reversible, periplasmatic | Pimelate [periplasm] ⇌ Pimelate [cytosol] | several | - | - | -
phosphate transport via ABC system, periplasmatic | ATP [cytosol] + H2O [cytosol] + phosphate [periplasm] → ADP [cytosol] + H+ [cytosol] + 2 phosphate [cytosol] | several | - | - | -
PIt6b irreversible, periplasmatic | H+ [periplasm] + phosphate [periplasm] → H+ [cytosol] + phosphate [cytosol] | several | - | - | -
PIt7ir, periplasmatic | 3 Sodium [periplasm] + phosphate [periplasm] → 3 Sodium [cytosol] + phosphate [cytosol] | several | - | - | -
hydrogenphosphate diffusion extracellular to periplasm | phosphate [extracellular space] ⇌ phosphate [periplasm] | several | - | - | -
(R)-Pantothenate diffusion extracellular to periplasm | (R)-Pantothenate [extracellular space] ⇌ (R)-Pantothenate [periplasm] | several | - | - | -
Pantothenate sodium symporter, periplasmatic | Sodium [periplasm] + (R)-Pantothenate [periplasm] → Sodium [cytosol] + (R)-Pantothenate [cytosol] | several | - | - | -
Propionate transport via proton symport reversible, periplasmatic | H+ [cytosol] + Propionate [cytosol] ⇌ H+ [periplasm] + Propionate [periplasm] | several | - | - | -
propionate diffusion extracellular to periplasm | Propionate [extracellular space] ⇌ Propionate [periplasm] | several | - | - | -
Diphosphate export via proton symport, periplasmatic | H+ [cytosol] + Diphosphate [cytosol] → H+ [periplasm] + Diphosphate [periplasm] | several | - | - | -
Diphosphate diffusion extracellular to periplasm | Diphosphate [extracellular space] ⇌ Diphosphate [periplasm] | several | - | - | -
Phenylpropanoate diffusion extracellular to periplasm | Phenylpropanoate [extracellular space] ⇌ Phenylpropanoate [periplasm] | several | - | - | -
3-phenylpropionate transport via proton symport, reversible, periplasmatic | H+ [periplasm] + Phenylpropanoate [periplasm] ⇌ H+ [cytosol] + Phenylpropanoate [cytosol] | several | - | - | -
Probenecid Acyl Beta-D-Glucuronide diffusion extracellular to periplasm | Probenecid Acyl Beta-D-Glucuronide [extracellular space] ⇌ Probenecid Acyl Beta-D-Glucuronide [periplasm] | several | - | - | -
Glucuronate transport in via proton symport Probenecid Acyl Beta-D-Glucuronide, periplasmatic | H+ [periplasm] + Probenecid Acyl Beta-D-Glucuronide [periplasm] → H+ [cytosol] + Probenecid Acyl Beta-D-Glucuronide [cytosol] | several | - | - | -
beta-glucuronidase reaction product export Probenecid, periplasmatic | Probenecid [cytosol] → Probenecid [periplasm] | several | - | - | -
Probenecid diffusion extracellular to periplasm | Probenecid [extracellular space] ⇌ Probenecid [periplasm] | several | - | - | -
Prontosil Glucuronide diffusion extracellular to periplasm | Prontosil Glucuronide [extracellular space] ⇌ Prontosil Glucuronide [periplasm] | several | - | - | -
Glucuronate transport in via proton symport Prontosil Glucuronide, periplasmatic | H+ [periplasm] + Prontosil Glucuronide [periplasm] → H+ [cytosol] + Prontosil Glucuronide [cytosol] | several | - | - | -
beta-glucuronidase reaction product export Prontosil, periplasmatic | Prontosil [cytosol] → Prontosil [periplasm] | several | - | - | -
Prontosil diffusion extracellular to periplasm | Prontosil [extracellular space] ⇌ Prontosil [periplasm] | several | - | - | -
Propranolol Glucuronide diffusion extracellular to periplasm | Propranolol Glucuronide [extracellular space] ⇌ Propranolol Glucuronide [periplasm] | several | - | - | -
Glucuronate transport in via proton symport Propranolol Glucuronide, periplasmatic | H+ [periplasm] + Propranolol Glucuronide [periplasm] → H+ [cytosol] + Propranolol Glucuronide [cytosol] | several | - | - | -
beta-glucuronidase reaction product export Propranolol, periplasmatic | Propranolol [cytosol] → Propranolol [periplasm] | several | - | - | -
Propranolol diffusion extracellular to periplasm | Propranolol [extracellular space] ⇌ Propranolol [periplasm] | several | - | - | -
L-proline diffusion extracellular to periplasm | L-proline [extracellular space] ⇌ L-proline [periplasm] | several | - | - | -
Transport of Proline via Pat4, periplasmatic | L-proline [periplasm] ⇌ L-proline [cytosol] | several | - | - | -
L-proline transport via ABC system, periplasmatic | ATP [cytosol] + H2O [cytosol] + L-proline [periplasm] → ADP [cytosol] + H+ [cytosol] + phosphate [cytosol] + L-proline [cytosol] | several | - | - | -
L proline transport in via proton symport, periplasmatic | H+ [periplasm] + L-proline [periplasm] → H+ [cytosol] + L-proline [cytosol] | several | - | - | -
Na+/Proline-L Symporter, periplasmatic | Sodium [periplasm] + L-proline [periplasm] → Sodium [cytosol] + L-proline [cytosol] | several | - | - | -
Paroxetine Mii Glucuronide diffusion extracellular to periplasm | Paroxetine Mii Glucuronide [extracellular space] ⇌ Paroxetine Mii Glucuronide [periplasm] | several | - | - | -
Glucuronate transport in via proton symport Paroxetine Mii Glucuronide, periplasmatic | H+ [periplasm] + Paroxetine Mii Glucuronide [periplasm] → H+ [cytosol] + Paroxetine Mii Glucuronide [cytosol] | several | - | - | -
beta-glucuronidase reaction product export Paroxetine Mii, periplasmatic | Paroxetine Mii [cytosol] → Paroxetine Mii [periplasm] | several | - | - | -
Paroxetine Mii diffusion extracellular to periplasm | Paroxetine Mii [extracellular space] ⇌ Paroxetine Mii [periplasm] | several | - | - | -
Paroxetine Mi Glucuronide diffusion extracellular to periplasm | Paroxetine Mi Glucuronide [extracellular space] ⇌ Paroxetine Mi Glucuronide [periplasm] | several | - | - | -
Glucuronate transport in via proton symport Paroxetine Mi Glucuronide, periplasmatic | H+ [periplasm] + Paroxetine Mi Glucuronide [periplasm] → H+ [cytosol] + Paroxetine Mi Glucuronide [cytosol] | several | - | - | -
beta-glucuronidase reaction product export Paroxetine Mi, periplasmatic | Paroxetine Mi [cytosol] → Paroxetine Mi [periplasm] | several | - | - | -
Paroxetine Mi diffusion extracellular to periplasm | Paroxetine Mi [extracellular space] ⇌ Paroxetine Mi [periplasm] | several | - | - | -
pitavastatin-glucuronide diffusion extracellular to periplasm | pitavastatin-glucuronide [extracellular space] ⇌ pitavastatin-glucuronide [periplasm] | several | - | - | -
Glucuronate transport in via proton symport pitavastatin-glucuronide, periplasmatic | H+ [periplasm] + pitavastatin-glucuronide [periplasm] → H+ [cytosol] + pitavastatin-glucuronide [cytosol] | several | - | - | -
beta-glucuronidase reaction product export pitavastatin, periplasmatic | pitavastatin [cytosol] → pitavastatin [periplasm] | several | - | - | -
pitavastatin diffusion extracellular to periplasm | pitavastatin [extracellular space] ⇌ pitavastatin [periplasm] | several | - | - | -
pravastatin glucuronide diffusion extracellular to periplasm | pravastatin glucuronide [extracellular space] ⇌ pravastatin glucuronide [periplasm] | several | - | - | -
Glucuronate transport in via proton symport pravastatin glucuronide, periplasmatic | H+ [periplasm] + pravastatin glucuronide [periplasm] → H+ [cytosol] + pravastatin glucuronide [cytosol] | several | - | - | -
beta-glucuronidase reaction product export pravastatin, periplasmatic | pravastatin [cytosol] → pravastatin [periplasm] | several | - | - | -
pravastatin diffusion extracellular to periplasm | pravastatin [extracellular space] ⇌ pravastatin [periplasm] | several | - | - | -
Pyridoxamine diffusion extracellular to periplasm | Pyridoxamine [extracellular space] ⇌ Pyridoxamine [periplasm] | several | - | - | -
Pyridoxamine transport via ECF transporter, periplasmatic | ATP [cytosol] + H2O [cytosol] + Pyridoxamine [periplasm] → ADP [cytosol] + H+ [cytosol] + phosphate [cytosol] + Pyridoxamine [cytosol] | several | - | - | -
Pyridoxine diffusion extracellular to periplasm | Pyridoxine [extracellular space] ⇌ Pyridoxine [periplasm] | several | - | - | -
Pyridoxine transport via ECF transporter, periplasmatic | ATP [cytosol] + H2O [cytosol] + Pyridoxine [periplasm] → ADP [cytosol] + H+ [cytosol] + phosphate [cytosol] + Pyridoxine [cytosol] | several | - | - | -
Pyridoxal diffusion extracellular to periplasm | Pyridoxal [extracellular space] ⇌ Pyridoxal [periplasm] | several | - | - | -
Pyridoxal transport via ECF transporter, periplasmatic | ATP [cytosol] + H2O [cytosol] + Pyridoxal [periplasm] → ADP [cytosol] + H+ [cytosol] + phosphate [cytosol] + Pyridoxal [cytosol] | several | - | - | -
Ubiquinone-8 diffusion extracellular to periplasm | Ubiquinone-8 [extracellular space] ⇌ Ubiquinone-8 [periplasm] | several | - | - | -
Lactam N-Glucuronide Of R406 diffusion extracellular to periplasm | Lactam N-Glucuronide Of R406 [extracellular space] ⇌ Lactam N-Glucuronide Of R406 [periplasm] | several | - | - | -
Glucuronate transport in via proton symport Lactam N-Glucuronide Of R406, periplasmatic | H+ [periplasm] + Lactam N-Glucuronide Of R406 [periplasm] → H+ [cytosol] + Lactam N-Glucuronide Of R406 [cytosol] | several | - | - | -
beta-glucuronidase reaction product export R406, periplasmatic | R406 [cytosol] → R406 [periplasm] | several | - | - | -
R406 diffusion extracellular to periplasm | R406 [extracellular space] ⇌ R406 [periplasm] | several | - | - | -
Glucuronide R529 diffusion extracellular to periplasm | Glucuronide R529 [extracellular space] ⇌ Glucuronide R529 [periplasm] | several | - | - | -
Glucuronate transport in via proton symport Glucuronide R529, periplasmatic | H+ [periplasm] + Glucuronide R529 [periplasm] → H+ [cytosol] + Glucuronide R529 [cytosol] | several | - | - | -
beta-glucuronidase reaction product export R529, periplasmatic | R529 [cytosol] → R529 [periplasm] | several | - | - | -
R529 diffusion extracellular to periplasm | R529 [extracellular space] ⇌ R529 [periplasm] | several | - | - | -
R788 (Fostamatinib) diffusion extracellular to periplasm | R788 (Fostamatinib) [extracellular space] ⇌ R788 (Fostamatinib) [periplasm] | several | - | - | -
regorafenib-N-?î?Ö-glucuronide diffusion extracellular to periplasm | regorafenib-N-ß-glucuronide [extracellular space] ⇌ regorafenib-N-ß-glucuronide [periplasm] | several | - | - | -
Glucuronate transport in via proton symport regorafenib-glucuronide, periplasmatic | H+ [periplasm] + regorafenib-N-ß-glucuronide [periplasm] → H+ [cytosol] + regorafenib-N-ß-glucuronide [cytosol] | several | - | - | -
beta-glucuronidase reaction product export regorafenib, periplasmatic | Regorafenib [cytosol] → Regorafenib [periplasm] | several | - | - | -
Regorafenib diffusion extracellular to periplasm | Regorafenib [extracellular space] ⇌ Regorafenib [periplasm] | several | - | - | -
Repaglinide Acyl-Beta-D-Glucuronide diffusion extracellular to periplasm | Repaglinide Acyl-Beta-D-Glucuronide [extracellular space] ⇌ Repaglinide Acyl-Beta-D-Glucuronide [periplasm] | several | - | - | -
Glucuronate transport in via proton symport Repaglinide Acyl-Beta-D-Glucuronide, periplasmatic | H+ [periplasm] + Repaglinide Acyl-Beta-D-Glucuronide [periplasm] → H+ [cytosol] + Repaglinide Acyl-Beta-D-Glucuronide [cytosol] | several | - | - | -
beta-glucuronidase reaction product export Repaglinide, periplasmatic | Repaglinide [cytosol] → Repaglinide [periplasm] | several | - | - | -
Repaglinide diffusion extracellular to periplasm | Repaglinide [extracellular space] ⇌ Repaglinide [periplasm] | several | - | - | -
Riboflavin diffusion extracellular to periplasm | Riboflavin [extracellular space] ⇌ Riboflavin [periplasm] | several | - | - | -
riboflavin transport in via proton symport reversible, periplasmatic | H+ [periplasm] + Riboflavin [periplasm] ⇌ H+ [cytosol] + Riboflavin [cytosol] | several | - | - | -
D-ribose diffusion extracellular to periplasm | D-ribose [extracellular space] ⇌ D-ribose [periplasm] | several | - | - | -
D-ribose transport via ABC system, periplasmatic | ATP [cytosol] + H2O [cytosol] + D-ribose [periplasm] → ADP [cytosol] + H+ [cytosol] + phosphate [cytosol] + D-ribose [cytosol] | several | 3.6.3.17 | - | -
D-ribose transport out via ABC system, periplasmatic | ATP [cytosol] + H2O [cytosol] + D-ribose [cytosol] → ADP [cytosol] + H+ [cytosol] + phosphate [cytosol] + D-ribose [periplasm] | several | - | - | -
L-Rhamnose diffusion extracellular to periplasm | L-Rhamnose [extracellular space] ⇌ L-Rhamnose [periplasm] | several | - | - | -
L-rhamnose transport via proton symport, periplasmatic | H+ [periplasm] + L-Rhamnose [periplasm] ⇌ H+ [cytosol] + L-Rhamnose [cytosol] | several | - | - | -
SKF 104557 Carbamyl Glucuronide diffusion extracellular to periplasm | SKF 104557 Carbamyl Glucuronide [extracellular space] ⇌ SKF 104557 Carbamyl Glucuronide [periplasm] | several | - | - | -
Glucuronate transport in via proton symport SKF 104557 Carbamyl Glucuronide, periplasmatic | H+ [periplasm] + SKF 104557 Carbamyl Glucuronide [periplasm] → H+ [cytosol] + SKF 104557 Carbamyl Glucuronide [cytosol] | several | - | - | -
beta-glucuronidase reaction product export SKF 104557  (N-Despropyl Ropinirole), periplasmatic | SKF 104557 (N-Despropyl Ropinirole) [cytosol] → SKF 104557 (N-Despropyl Ropinirole) [periplasm] | several | - | - | -
SKF 104557  (N-Despropyl Ropinirole) diffusion extracellular to periplasm | SKF 104557 (N-Despropyl Ropinirole) [extracellular space] ⇌ SKF 104557 (N-Despropyl Ropinirole) [periplasm] | several | - | - | -
SKF 96990 Glucuronide diffusion extracellular to periplasm | SKF 96990 Glucuronide [extracellular space] ⇌ SKF 96990 Glucuronide [periplasm] | several | - | - | -
Glucuronate transport in via proton symport SKF 96990 Glucuronide, periplasmatic | H+ [periplasm] + SKF 96990 Glucuronide [periplasm] → H+ [cytosol] + SKF 96990 Glucuronide [cytosol] | several | - | - | -
beta-glucuronidase reaction product export SKF 96990, periplasmatic | SKF 96990 [cytosol] → SKF 96990 [periplasm] | several | - | - | -
SKF 96990 diffusion extracellular to periplasm | SKF 96990 [extracellular space] ⇌ SKF 96990 [periplasm] | several | - | - | -
SKF 89124 Glucuronide diffusion extracellular to periplasm | SKF 89124 Glucuronide [extracellular space] ⇌ SKF 89124 Glucuronide [periplasm] | several | - | - | -
Glucuronate transport in via proton symport SKF 89124 Glucuronide, periplasmatic | H+ [periplasm] + SKF 89124 Glucuronide [periplasm] → H+ [cytosol] + SKF 89124 Glucuronide [cytosol] | several | - | - | -
beta-glucuronidase reaction product export Hydroxy Ropinirole, periplasmatic | Hydroxy Ropinirole [cytosol] → Hydroxy Ropinirole [periplasm] | several | - | - | -
Hydroxy Ropinirole diffusion extracellular to periplasm | Hydroxy Ropinirole [extracellular space] ⇌ Hydroxy Ropinirole [periplasm] | several | - | - | -
rosuvastatin-glucuronide diffusion extracellular to periplasm | rosuvastatin-glucuronide [extracellular space] ⇌ rosuvastatin-glucuronide [periplasm] | several | - | - | -
Glucuronate transport in via proton symport rosuvastatin-glucuronide, periplasmatic | H+ [periplasm] + rosuvastatin-glucuronide [periplasm] → H+ [cytosol] + rosuvastatin-glucuronide [cytosol] | several | - | - | -
beta-glucuronidase reaction product export rosuvastatin, periplasmatic | rosuvastatin [cytosol] → rosuvastatin [periplasm] | several | - | - | -
rosuvastatin diffusion extracellular to periplasm | rosuvastatin [extracellular space] ⇌ rosuvastatin [periplasm] | several | - | - | -
R-6-Hydroxywarfarin Glucuronate diffusion extracellular to periplasm | R-6-Hydroxywarfarin Glucuronate [extracellular space] ⇌ R-6-Hydroxywarfarin Glucuronate [periplasm] | several | - | - | -
Glucuronate transport in via proton symport R-6-Hydroxywarfarin Glucuronate, periplasmatic | R-6-Hydroxywarfarin Glucuronate [periplasm] + H+ [periplasm] → R-6-Hydroxywarfarin Glucuronate [cytosol] + H+ [cytosol] | several | - | - | -
beta-glucuronidase reaction product export R-6-Hydroxywarfarin, periplasmatic | R-6-Hydroxywarfarin [cytosol] → R-6-Hydroxywarfarin [periplasm] | several | - | - | -
R-6-Hydroxywarfarin diffusion extracellular to periplasm | R-6-Hydroxywarfarin [extracellular space] ⇌ R-6-Hydroxywarfarin [periplasm] | several | - | - | -
R-7-Hydroxy Warfarin Glucuronate diffusion extracellular to periplasm | R-7-Hydroxy Warfarin Glucuronate [extracellular space] ⇌ R-7-Hydroxy Warfarin Glucuronate [periplasm] | several | - | - | -
Glucuronate transport in via proton symport R-7-Hydroxy Warfarin Glucuronate, periplasmatic | R-7-Hydroxy Warfarin Glucuronate [periplasm] + H+ [periplasm] → R-7-Hydroxy Warfarin Glucuronate [cytosol] + H+ [cytosol] | several | - | - | -
beta-glucuronidase reaction product export R-7-Hydroxywarfarin, periplasmatic | R-7-Hydroxywarfarin [cytosol] → R-7-Hydroxywarfarin [periplasm] | several | - | - | -
R-7-Hydroxywarfarin diffusion extracellular to periplasm | R-7-Hydroxywarfarin [extracellular space] ⇌ R-7-Hydroxywarfarin [periplasm] | several | - | - | -
R-8-Hydroxywarfarin Glucuronate diffusion extracellular to periplasm | R-8-Hydroxywarfarin Glucuronate [extracellular space] ⇌ R-8-Hydroxywarfarin Glucuronate [periplasm] | several | - | - | -
Glucuronate transport in via proton symport R-8-Hydroxywarfarin Glucuronate, periplasmatic | R-8-Hydroxywarfarin Glucuronate [periplasm] + H+ [periplasm] → R-8-Hydroxywarfarin Glucuronate [cytosol] + H+ [cytosol] | several | - | - | -
beta-glucuronidase reaction product export R-8-Hydroxywarfarin, periplasmatic | R-8-Hydroxywarfarin [cytosol] → R-8-Hydroxywarfarin [periplasm] | several | - | - | -
R-8-Hydroxywarfarin diffusion extracellular to periplasm | R-8-Hydroxywarfarin [extracellular space] ⇌ R-8-Hydroxywarfarin [periplasm] | several | - | - | -
Salicin diffusion extracellular to periplasm | Salicin [extracellular space] ⇌ Salicin [periplasm] | several | - | - | -
salicin transport via PEP:Pyr PTS, periplasmatic | Phosphoenolpyruvate [cytosol] + Salicin [periplasm] → Pyruvate [cytosol] + Salicin 6-phosphate [cytosol] | several | - | - | -
D-glucitol diffusion extracellular to periplasm | D-glucitol [extracellular space] ⇌ D-glucitol [periplasm] | several | - | - | -
D sorbitol transport via PEPPyr PTS, periplasmatic | Phosphoenolpyruvate [cytosol] + D-glucitol [periplasm] → Pyruvate [cytosol] + D-Sorbitol 6-phosphate [cytosol] | several | - | - | -
beta-glucuronidase reaction product export Sb-611855 (Intermediate Of M3), periplasmatic | Sb-611855 (Intermediate Of M3) [cytosol] → Sb-611855 (Intermediate Of M3) [periplasm] | several | - | - | -
Sb-611855 (Intermediate Of M3) diffusion extracellular to periplasm | Sb-611855 (Intermediate Of M3) [extracellular space] ⇌ Sb-611855 (Intermediate Of M3) [periplasm] | several | - | - | -
beta-glucuronidase reaction product export Sb_Y (Intermediate Of M4), periplasmatic | Sb_Y (Intermediate Of M4) [cytosol] → Sb_Y (Intermediate Of M4) [periplasm] | several | - | - | -

Subsystem: Transport, periplasmatic